Cardiolipin Biosynthesis CL(i-14:0/21:0/21:0/24:0) (SMP0339488, PW345226)

Organism: Mus musculus
Category: Metabolite Pathway / Metabolic
Propagated by homology from PW254890

Reactions among these elements:
1. Dihydroxyacetone phosphate + NADH => Glycerol 3-phosphate + NAD; catalysed by Glycerol-3-phosphate dehydrogenase [NAD(+)], cytoplasmic (Gpd1)
2. Isotetradecanoyl-CoA + Glycerol 3-phosphate => Coenzyme A + LysoPA(i-14:0/0:0); catalysed by Glycerol-3-phosphate acyltransferase

Proteins:
Glycerol-3-phosphate dehydrogenase [NAD(+)], cytoplasmic (Gpd1, P13707); Glycerol-3-phosphate dehydrogenase [NAD(+)], cytoplasmic (Gpd1, Q5DTS5); 1-Acyl-sn-glycerol-3-phosphate acyltransferase epsilon (Agpat5, Q9D1E8); 1-acyl-sn-glycerol-3-phosphate acyltransferase epsilon (Agpat5, Q8CGN6); Phosphatidate cytidylyltransferase 2 (Cds2, Q99L43); Phosphatidate cytidylyltransferase 2 (Cds2, Q6NSU1); CDP-diacylglycerol--glycerol-3-phosphate 3-phosphatidyltransferase, mitochondrial (Pgs1, Q8BHF7); CDP-diacylglycerol--glycerol-3-phosphate 3-phosphatidyltransferase, mitochondrial (Pgs1, Q8R4R7); Phosphatidylglycerophosphatase and protein-tyrosine phosphatase 1 (Ptpmt1, Q66GT5); Phosphatidylglycerophosphatase and protein-tyrosine phosphatase 1 (Ptpmt1, Q9D622); Glycerol-3-phosphate acyltransferase; Cardiolipin synthase

Genes in the diagram:
Gpam, Crls1

Metabolites:
Coenzyme A; Cytidine monophosphate; Cytidine triphosphate; Dihydroxyacetone phosphate; Glycerol 3-phosphate; Heneicosanoyl-CoA; Hydrogen Ion; Isotetradecanoyl-CoA; LysoPA(i-14:0/0:0); NAD; NADH; PG(16:0/16:0); Phosphate; Pyrophosphate; Water

Summary:
Cardiolipin (CL) is an important component of the inner mitochondrial membrane where it constitutes about 20% of the total lipid composition. It is essential for the optimal function of numerous enzymes that are involved in mitochondrial energy metabolism (Wikipedia). Cardiolipin biosynthesis occurs mainly in the mitochondria, but there also exists an alternative synthesis route for CDP-diacylglycerol that takes place in the endoplasmic reticulum. This second route may supplement this pathway. All membrane-localized enzymes are coloured dark green in the image. First, dihydroxyacetone phosphate (or glycerone phosphate) from glycolysis is used by the cytosolic enzyme glycerol-3-phosphate dehydrogenase [NAD(+)] to synthesize sn-glycerol 3-phosphate. Second, the mitochondrial outer membrane enzyme glycerol-3-phosphate acyltransferase esterifies an acyl-group to the sn-1 position of sn-glycerol 3-phosphate to form 1-acyl-sn-glycerol 3-phosphate (lysophosphatidic acid or LPA). Third, the enzyme 1-acyl-sn-glycerol-3-phosphate acyltransferase converts LPA into phosphatidic acid (PA or 1,2-diacyl-sn-glycerol 3-phosphate) by esterifying an acyl-group to the sn-2 position of the glycerol backbone. PA is then transferred to the inner mitochondrial membrane to continue cardiolipin synthesis. Fourth, magnesium-dependent phosphatidate cytidylyltransferase catalyzes the conversion of PA into CDP-diacylglycerol. Fifth, CDP-diacylglycerol--glycerol-3-phosphate 3-phosphatidyltransferase synthesizes phosphatidylglycerophosphate (PGP). Sixth, phosphatidylglycerophosphatase and protein-tyrosine phosphatase dephosphorylates PGP to form phosphatidylglycerol (PG). Last, cardiolipin synthase catalyzes the synthesis of cardiolipin by transferring a phosphatidyl group from a second CDP-diacylglycerol to PG. It requires a divalent metal cation cofactor.

References:
PMID 3027100, PMID 3755721, PMID 3015943, PMID 1721057, PMID 16682971, PMID 16141072